AGORA2 Staphylococcus aureus subsp aureus CIGC128: Pyrimidine synthesis
Organism: Staphylococcus aureus subsp aureus CIGC128
23 reactions and 14 genes.

reaction | equation | compartment | EC | gene rule | PMID
Carbamoyl-Phosphate Synthase (Glutamine-Hydrolysing) | 2 ATP + L-glutamine + H2O + Bicarbonate → 2 ADP + Carbamoyl phosphate + L-glutamate + 2 H+ + phosphate | cytosol | 6.3.5.5 | 931459.3.1617_4.peg or 931459.3.1618_1.peg | -
aspartate carbamoyltransferase | L-aspartate + Carbamoyl phosphate → N-Carbamoyl-L-aspartate + H+ + phosphate | cytosol | 2.1.3.2 | 931459.3.1615_5.peg | -
Dihydroorotase | (S)-dihydroorotate + H2O ⇌ N-Carbamoyl-L-aspartate + H+ | cytosol | 3.5.2.3 | 931459.3.1616_6.peg | -
CTP Synthase (Glutamine) | ATP + L-glutamine + H2O + UTP → ADP + CTP + L-glutamate + 2 H+ + phosphate | cytosol | 6.3.4.2 | 931459.3.2612_19.peg | -
dihydoorotic acid dehydrogenase (quinone8) | (S)-dihydroorotate + Ubiquinone-8 → Orotate + Ubiquinol-8 | cytosol | 1.3.5.2 | 931459.3.403_12.peg | -
Orotidine-5-phosphate pyrophosphate phosphoribosyltransferase | Orotate + 5-Phospho-alpha-D-ribose 1-diphosphate → Orotidine 5-phosphate + Diphosphate | cytosol | 2.4.2.10 | 931459.3.1620_13.peg | -
Orotidine-5-Phosphate Decarboxylase | H+ + Orotidine 5-phosphate → CO2 + UMP | cytosol | 4.1.1.23 | 931459.3.1619_14.peg | -
dihydroorotic acid (menaquinone-8) | (S)-dihydroorotate + Menaquinone 8 → Menaquinol 8 + Orotate | cytosol | 1.3.5.2 | 931459.3.403_12.peg | -
Uridine Kinase (ATP:Uridine) | ATP + Uridine → ADP + H+ + UMP | cytosol | 2.7.1.213, 2.7.1.48 | DH56_RS14610 | -
cytidine kinase (dCTP:Cytidine) | Cytidine + dCTP → CMP + dCDP + H+ | cytosol | 2.7.1.48 | DH56_RS14610 | -
cytidine kinase (dUTP:Cytidine) | Cytidine + dUTP → CMP + dUDP + H+ | cytosol | 2.7.1.48 | DH56_RS14610 | -
cytidine kinase (dATP:Cytidine) | Cytidine + dATP → CMP + dADP + H+ | cytosol | 2.7.1.48 | DH56_RS14610 | -
cytidine kinase (dGTP:Cytidine) | Cytidine + dGTP → CMP + dGDP + H+ | cytosol | 2.7.1.48 | DH56_RS14610 | -
cytidine kinase (dTTP:Cytidine) | Cytidine + dTTP → CMP + dTDP + H+ | cytosol | 2.7.1.48 | DH56_RS14610 | -
uridine kinase (GTP:Uridine) | GTP + Uridine → GDP + H+ + UMP | cytosol | 2.7.1.48 | DH56_RS14610 | -
uridine kinase (ITP:Uridine) | ITP(3-) + Uridine → H+ + IDP(3-) + UMP | cytosol | 2.7.1.48 | DH56_RS14610 | -
uridine kinase (UTP:Uridine) | Uridine + UTP → H+ + UDP + UMP | cytosol | 2.7.1.48 | DH56_RS14610 | -
uridine kinase (dCTP:Uridine) | dCTP + Uridine → dCDP + H+ + UMP | cytosol | 2.7.1.48 | DH56_RS14610 | -
uridine kinase (dUTP:Uridine) | dUTP + Uridine → dUDP + H+ + UMP | cytosol | 2.7.1.48 | DH56_RS14610 | -
uridine kinase (dATP:Uridine) | dATP + Uridine → dADP + H+ + UMP | cytosol | 2.7.1.48 | DH56_RS14610 | -
uridine kinase (dGTP:Uridine) | dGTP + Uridine → dGDP + H+ + UMP | cytosol | 2.7.1.48 | DH56_RS14610 | -
uridine kinase (dTTP:Uridine) | dTTP + Uridine → dTDP + H+ + UMP | cytosol | 2.7.1.48 | DH56_RS14610 | -
yUMP synthetase | alpha-D-Ribose 5-phosphate + uracil ⇌ H2O + Pseudouridine 5-phosphate | cytosol | 4.2.1.70 | (DH56_RS12685 and DH56_RS04665) or (unknown gene and DH56_RS12310 and unknown gene and DH56_RS15275 and DH56_RS14045 and unknown gene) | -